Phenylalanine, tyrosine and tryptophan biosynthesis in Methylophaga frappieri
Subsystem of KBase model GCF_000260965.1, a genome-scale metabolic model of Methylophaga frappieri. It holds 19 reactions and 18 genes.
The model file names no subsystems; reactions are grouped by the subsystem or pathway that their identifiers have in BiGG, VMH, KEGG or MetaCyc, so a group may be only a fragment of its pathway.

1. ATP:shikimate 3-phosphotransferase (rxn01739_c0), EC 2.7.1.71
   ATP + Shikimate <-> ADP + H+ + 3-phosphoshikimate  (cytosol)
   Genes: Q7C_RS08590
   KEGG R02412

2. Phosphoenolpyruvate:3-phosphoshikimate 5-O-(1-carboxyvinyl)-transferase (rxn02476_c0), EC 2.5.1.19
   Phosphoenolpyruvate + 3-phosphoshikimate <-> Phosphate + 5-O--1-Carboxyvinyl-3-phosphoshikimate  (cytosol)
   Genes: Q7C_RS02235
   KEGG R03460

3. 5-O-(1-Carboxyvinyl)-3-phosphoshikimate phosphate-lyase (chorismate-forming) (rxn01255_c0), EC 4.2.3.5
   5-O--1-Carboxyvinyl-3-phosphoshikimate -> Phosphate + Chorismate  (cytosol)
   Genes: Q7C_RS08195
   KEGG R01714

4. Chorismate pyruvate-lyase (amino-accepting) (rxn00727_c0), EC 4.1.3.27
   L-Glutamine + Chorismate -> Pyruvate + L-Glutamate + H+ + Anthranilate  (cytosol)
   Genes: Q7C_RS01010 and Q7C_RS01005
   KEGG R00986

5. N-(5-Phospho-D-ribosyl)anthranilate:pyrophosphate phosphoribosyl-transferase (rxn00791_c0), EC 2.4.2.18
   Anthranilate + PRPP -> PPi + H+ + N-5-phosphoribosyl-anthranilate  (cytosol)
   Genes: Q7C_RS01015 and Q7C_RS00185
   KEGG R01073

6. N-(5-Phospho-beta-D-ribosyl)anthranilate ketol-isomerase (rxn02508_c0), EC 5.3.1.24
   N-5-phosphoribosyl-anthranilate <-> 1-(2-carboxyphenylamino)-1-deoxyribulose 5-phosphate  (cytosol)
   Genes: Q7C_RS12095
   KEGG R03509

7. 1-(2-Carboxyphenylamino)-1-deoxy-D-ribulose-5-phosphate carboxy-lyase(cyclizing) (rxn02507_c0), EC 4.1.1.48
   H+ + 1-(2-carboxyphenylamino)-1-deoxyribulose 5-phosphate -> H2O + CO2 + Indoleglycerol phosphate  (cytosol)
   Genes: Q7C_RS01020
   KEGG R03508

8. (1S,2R)-1-C-(indol-3-yl)glycerol 3-phosphate D-glyceraldehyde-3-phosphate-lyase (rxn01682_c0), EC 4.1.2.8, 4.2.1.20
   Indoleglycerol phosphate <-> Glyceraldehyde3-phosphate + indol  (cytosol)
   Genes: Q7C_RS12105 and Q7C_RS12100
   KEGG R02340

9. L-serine hydro-lyase (adding indole; L-tryptophan-forming) (rxn00474_c0), EC 4.2.1.122, 4.2.1.20
   L-Serine + indol -> H2O + L-Tryptophan  (cytosol)
   Genes: Q7C_RS12105 and Q7C_RS12100
   KEGG R00674

10. chorismate pyruvate-lyase (amino-accepting; anthranilate-forming) (rxn00726_c0), EC 4.1.3.27
   NH3 + Chorismate -> H2O + Pyruvate + H+ + Anthranilate  (cytosol)
   Genes: Q7C_RS01010 and Q7C_RS01005
   KEGG R00985

11. Chorismate pyruvatemutase (rxn01256_c0), EC 5.4.99.5
   Chorismate -> Prephenate  (cytosol)
   KEGG R01715

12. Prephenate:NAD+ oxidoreductase(decarboxylating) (rxn01268_c0), EC 1.3.1.12
   NAD + Prephenate -> NADH + CO2 + p-hydroxyphenylpyruvate  (cytosol)
   Genes: Q7C_RS02240
   KEGG R01728

13. Prephenate:NADP+ oxidoreductase(decarboxylating) (rxn01269_c0), EC 1.3.1.13
   NADP + Prephenate -> NADPH + CO2 + p-hydroxyphenylpyruvate  (cytosol)
   Genes: Q7C_RS02240
   KEGG R01730

14. prephenate hydro-lyase (decarboxylating; phenylpyruvate-forming) (rxn01000_c0), EC 4.2.1.51, 4.2.1.91
   H+ + Prephenate -> H2O + CO2 + Phenylpyruvate  (cytosol)
   Genes: Q7C_RS00615
   KEGG R01373

15. L-arogenate:2-oxoglutarate aminotransferase (rxn01270_c0), EC 2.6.1.57, 2.6.1.78
   Oxaloacetate + Pretyrosine <-> L-Aspartate + Prephenate  (cytosol)
   Genes: Q7C_RS02245
   KEGG R01731

16. Shikimate:NADP+ 3-oxidoreductase (rxn01740_c0), EC 1.1.1.25, 1.1.1.282
   NADP + Shikimate <-> NADPH + H+ + 3-Dehydroshikimate  (cytosol)
   Genes: Q7C_RS05845
   KEGG R02413

17. Phosphoenolpyruvate:D-erythrose-4-phosphate C-(1-carboxyvinyl)transferase (phosphate hydrolysing, 2-carboxy-2-oxoethyl-forming) (rxn01332_c0), EC 2.5.1.54, 4.1.2.15
   H2O + Phosphoenolpyruvate + D-Erythrose4-phosphate -> Phosphate + DAHP  (cytosol)
   Genes: Q7C_RS05255
   KEGG R01826

18. 2-Dehydro-3-deoxy-D-arabino-heptonate 7-phosphate phosphate-lyase (cyclyzing) (rxn02212_c0), EC 4.2.3.4
   DAHP -> Phosphate + 5-Dehydroquinate  (cytosol)
   Genes: Q7C_RS08585
   KEGG R03083

19. 3-Dehydroquinate hydro-lyase (rxn02213_c0), EC 4.2.1.10
   5-Dehydroquinate -> H2O + 3-Dehydroshikimate  (cytosol)
   Genes: Q7C_RS08770
   KEGG R03084

Genes: Q7C_RS12105, Q7C_RS12100, Q7C_RS08590, Q7C_RS02240, Q7C_RS08585, Q7C_RS01010, Q7C_RS01005, Q7C_RS05845, Q7C_RS00615, Q7C_RS08195, Q7C_RS02245, Q7C_RS12095, Q7C_RS01015, Q7C_RS00185, Q7C_RS02235, Q7C_RS08770, Q7C_RS05255, Q7C_RS01020